AGORA2 Escherichia coli EC1864: Glycolysis/gluconeogenesis
Organism: Escherichia coli EC1864
38 reactions and 64 genes.

- H2O + Salicin 6-phosphate -> 2-(Hydroxymethyl)phenol + D-Glucose 6-phosphate in the cytosol. 6-phospho-beta-glucosidase (EC 3.2.1.86), encoded by ECEC1864_RS07280 or WP_000110348.1 or WP_001301828.1 or WP_000078748.1.
- D-Glucose 6-phosphate <-> beta-D-glucose 6-phosphate in the cytosol. alpha-D-Glucose 6-phosphate ketol-isomerase (EC 5.3.1.9), encoded by ECEC1864_RS01550 or WP_000789986.1.
- beta-D-glucose 6-phosphate <-> D-Fructose 6-phosphate in the cytosol. beta-D-Glucose 6-phosphate ketol-isomerase (EC 5.3.1.9), encoded by WP_000789986.1 or ECEC1864_RS01550.
- ATP + D-Fructose 6-phosphate -> ADP + D-Fructose 1,6-bisphosphate + H+ in the cytosol. Phosphofructokinase (EC 2.7.1.11), encoded by 1005549.3.2356_23.peg or 1005549.3.4965_22.peg.
- D-Fructose 1,6-bisphosphate <-> Dihydroxyacetone phosphate + Glyceraldehyde 3-phosphate in the cytosol. Fructose-Bisphosphate Aldolase (EC 4.1.2.13), encoded by 1005549.3.2881_4.peg or 1005549.3.3844_5.peg or 1005549.3.4428_5.peg.
- Dihydroxyacetone phosphate <-> Glyceraldehyde 3-phosphate in the cytosol. Triose-Phosphate Isomerase (EC 5.3.1.1), encoded by 1005549.3.4969_45.peg.
- Glyceraldehyde 3-phosphate + NAD+ + phosphate <-> 3-Phospho-D-glyceroyl phosphate + H+ + NADH in the cytosol. Glyceraldehyde-3-Phosphate Dehydrogenase (EC 1.2.1.12, 1.2.1.59), no gene assigned.
- 3-Phospho-D-glyceroyl phosphate + H2O -> 3-Phospho-D-glycerate + H+ + phosphate in the cytosol. Acylphosphatase (EC 3.6.1.7), encoded by ECEC1864_RS19200.
- 3-Phospho-D-glycerate + ATP <-> 3-Phospho-D-glyceroyl phosphate + ADP in the cytosol. Phosphoglycerate Kinase (EC 2.7.2.3), encoded by 1005549.3.3845_30.peg.
- 3-Phospho-D-glyceroyl phosphate <-> 2,3-bisphosphonato-D-glycerate(5-) + H+ in the cytosol. Diphosphoglyceromutase (EC 5.4.2.4), encoded by ECEC1864_RS24800 or ECEC1864_RS11900.
- D-Glycerate 2-phosphate <-> 3-Phospho-D-glycerate in the cytosol. Phosphoglycerate Mutase (EC 5.4.2.1, 5.4.2.11, 5.4.2.12), encoded by 1005549.3.143_33.peg or 1005549.3.4583_34.peg or 1005549.3.981_33.peg.
- D-Fructose 1,6-bisphosphate + H2O -> D-Fructose 6-phosphate + phosphate in the cytosol. Fructose-Bisphosphatase (EC 3.1.3.11), encoded by 1005549.3.3854_10.peg or 1005549.3.4975_10.peg or 1005549.3.5315_8.peg.
- D-Glucose 6-phosphate <-> D-Fructose 6-phosphate in the cytosol. Glucose-6-Phosphate Isomerase (EC 5.3.1.9), encoded by 1005549.3.5080_27.peg.
- beta D-Glucose 1-phosphate <-> beta-D-glucose 6-phosphate in the cytosol. phosphoglucomutase (EC 5.4.2.2), encoded by (ECEC1864_RS15825 or WP_000775783.1) or (ECEC1864_RS15825 or WP_000775783.1).
- D-Glucose 1-phosphate <-> D-Glucose 6-phosphate in the cytosol. Phosphoglucomutase (EC 5.4.2.2, 5.4.2.5, 5.4.2.8), encoded by ECEC1864_RS20800 or (WP_000775783.1 or ECEC1864_RS15825).
- H2O + Salicin 6-phosphate -> 2-(Hydroxymethyl)phenol + beta-D-glucose 6-phosphate in the cytosol. Salicin 6 phosphate glucohydrolase (EC 3.2.1.86), encoded by ECEC1864_RS08240 or (ECEC1864_RS07280 or WP_000110348.1 or WP_001301828.1 or WP_000078748.1) or (WP_000078748.1 or WP_001301828.1 or WP_000110348.1 or ECEC1864_RS07280).
- Arbutin 6-phosphate + H2O -> D-Glucose 6-phosphate + Hydroquinone in the cytosol. Arbutin 6-phosphate glucohydrolase (EC 3.2.1.86), encoded by WP_000110348.1 or ECEC1864_RS07280 or WP_001301828.1 or WP_000078748.1.
- Arbutin 6-phosphate + H2O -> beta-D-glucose 6-phosphate + Hydroquinone in the cytosol. Arbutin 6-phosphate glucohydrolase (EC 3.2.1.86), encoded by ECEC1864_RS08240 or (WP_000110348.1 or ECEC1864_RS07280 or WP_000078748.1 or WP_001301828.1) or (ECEC1864_RS07280 or WP_000110348.1 or WP_000078748.1 or WP_001301828.1).
- alpha-D-Hexose 1-phosphate <-> alpha-D-Hexose 6-phosphate in the cytosol. alpha-D-Hexose 1-phosphate 1,6-phosphomutase, encoded by WP_000775783.1 or ECEC1864_RS15825.
- Ethanol + NAD+ <-> Acetaldehyde + H+ + NADH in the cytosol. alcohol dehydrogenase (ethanol) (EC 1.1.1.1, 1.1.1.71), encoded by (ECEC1864_RS15290 or ECEC1864_RS00320 or ECEC1864_RS03925 or WP_000737331.1 or ECEC1864_RS16535 or ECEC1864_RS22485) or (ECEC1864_RS22485 or ECEC1864_RS16535 or WP_000737331.1 or ECEC1864_RS15290 or ECEC1864_RS00320 or ECEC1864_RS03925).
- Acetaldehyde + H2O + NAD+ -> Acetate + 2 H+ + NADH in the cytosol. Aldehyde Dehydrogenase (Acetaldehyde, NAD) (EC 1.2.1.3, 1.2.1.5), encoded by WP_001301920.1 or WP_000115947.1 or WP_001075665.1 or WP_000048659.1 or WP_000153502.1.
- Acetate + ATP + CoA -> Acetyl-CoA + AMP + Diphosphate in the cytosol. Acetyl Coenzyme A Synthetase (EC 6.2.1.1), encoded by ECEC1864_RS01265 or WP_000078217.1.
- S-Acetyldihydrolipoamide + CoA <-> Acetyl-CoA + dihydrolipoamide in the cytosol. pyruvate dehydrogenase (dihydrolipoamide) reversible (EC 2.3.1.12), encoded by ECEC1864_RS23675.
- dihydrolipoamide + NAD+ -> H+ + lipoamide + NADH in the cytosol. pyruvate dehydrogenase (dihydrolipoamide dehydrogenase) (EC 1.8.1.4), encoded by ECEC1864_RS23670 or ECEC1864_RS23670 or ECEC1864_RS22625.
- D-Glyceraldehyde + H2O + NAD+ -> D-glycerate + 2 H+ + NADH in the cytosol. aldehyde dehydrogenase D glyceraldehyde NAD, encoded by WP_001075665.1 or WP_000115947.1 or WP_001301920.1 or WP_000153502.1 or WP_000048659.1.
- 6-Phospho-beta-D-glucosyl-(1,4)-D-glucose + H2O -> D-Glucose 6-phosphate + D-glucose in the cytosol. 6-phospho-beta-glucosidase (EC 3.2.1.86), encoded by (ECEC1864_RS07280 or WP_000110348.1 or WP_001301828.1 or WP_000078748.1) or (WP_000078748.1 or WP_001301828.1 or WP_000110348.1 or ECEC1864_RS07280).
- beta D-glucose <-> D-glucose in the cytosol. aldose 1-epimerase (glucose), reversible (EC 5.1.3.3), encoded by (WP_001167549.1 or ECEC1864_RS20460) or ECEC1864_RS20445.
- ATP + D-glucose -> ADP + D-Glucose 6-phosphate + H+ in the cytosol. Hexokinase (D-Glucose:ATP) (EC 2.7.1.1, 2.7.1.2), encoded by ECEC1864_RS09650 or WP_000170346.1.
- D-Glycerate 2-phosphate <-> H2O + Phosphoenolpyruvate in the cytosol. Enolase (EC 4.2.1.11), encoded by 1005549.3.3671_3.peg.
- ADP + H+ + Phosphoenolpyruvate -> ATP + Pyruvate in the cytosol. Pyruvate Kinase (EC 2.7.1.40), encoded by 1005549.3.2307_36.peg or 1005549.3.2501_36.peg.
- L-lactate + NAD+ <-> H+ + NADH + Pyruvate in the cytosol. L-Lactate Dehydrogenase (EC 1.1.1.27), encoded by ECEC1864_RS03850 or ECEC1864_RS03850.
- ATP + H2O + Pyruvate -> AMP + 2 H+ + Phosphoenolpyruvate + phosphate in the cytosol. phosphoenolpyruvate synthase (EC 2.7.9.2), encoded by WP_000069325.1 or ECEC1864_RS14015.
- ATP + D-Fructose 1-phosphate -> ADP + D-Fructose 1,6-bisphosphate + H+ in the cytosol. fructose-1-phosphate kinase (EC 2.7.1.56), encoded by ((ECEC1864_RS10945 or WP_000091263.1) and unknown gene) or (ECEC1864_RS20455 or WP_000053415.1).
- D-Glucose 1-phosphate + H2O -> D-glucose + phosphate in the cytosol. Glucose-1-phosphatase, irreversible, encoded by ECEC1864_RS18665.
- ATP + D-Glucose 1-phosphate + H+ -> ADP alpha-D-glucoside(2-) + Diphosphate in the cytosol. glucose-1-phosphate adenylyltransferase (EC 2.7.7.27), encoded by unknown gene and (WP_000253975.1 or ECEC1864_RS04880).
- ATP + beta D-glucose -> ADP + beta-D-glucose 6-phosphate + H+ in the cytosol. ATPD-glucose 6-phosphotransferase (EC 2.7.1.1), encoded by WP_000170346.1 or ECEC1864_RS09650.
- 3-Phospho-D-erythronate <-> H2O + Phosphoenol-4-deoxy-3-tetrulosonate in the cytosol. 3-Phospho-D-erythronate hydro-lyase, encoded by ECEC1864_RS10505 or WP_001255621.1.
- ATP + D-Tagatose 6-phosphate -> ADP + H+ + D-Tagatose 1,6-biphosphate in the cytosol. Phosphofructokinase (EC 2.7.1.11), encoded by (unknown gene and (ECEC1864_RS10945 or WP_000091263.1)) or ECEC1864_RS02105 or (WP_000053415.1 or ECEC1864_RS20455).

Genes: ECEC1864_RS07280, WP_000110348.1, WP_001301828.1, WP_000078748.1, ECEC1864_RS08240, ECEC1864_RS01265, WP_000078217.1, ECEC1864_RS19200, WP_000775783.1, ECEC1864_RS15825, ECEC1864_RS15290, ECEC1864_RS00320, ECEC1864_RS03925, WP_000737331.1, ECEC1864_RS16535, ECEC1864_RS22485, WP_001301920.1, WP_000115947.1, WP_001075665.1, WP_000048659.1, WP_000153502.1, ECEC1864_RS24800, ECEC1864_RS11900, 1005549.3.3671_3.peg, 1005549.3.2881_4.peg, 1005549.3.3844_5.peg, 1005549.3.4428_5.peg, 1005549.3.3854_10.peg, 1005549.3.4975_10.peg, 1005549.3.5315_8.peg, ECEC1864_RS10945, WP_000091263.1, ECEC1864_RS20455, WP_000053415.1, ECEC1864_RS18665, ECEC1864_RS01550, WP_000789986.1, WP_001167549.1, ECEC1864_RS20460, ECEC1864_RS20445, WP_000253975.1, ECEC1864_RS04880, ECEC1864_RS09650, WP_000170346.1, ECEC1864_RS03850, ECEC1864_RS23675, ECEC1864_RS23670, ECEC1864_RS22625, ECEC1864_RS10505, WP_001255621.1, 1005549.3.2356_23.peg, 1005549.3.4965_22.peg, ECEC1864_RS02105, 1005549.3.5080_27.peg, 1005549.3.3845_30.peg, 1005549.3.143_33.peg, 1005549.3.4583_34.peg, 1005549.3.981_33.peg, ECEC1864_RS20800, WP_000069325.1, ECEC1864_RS14015, 1005549.3.2307_36.peg, 1005549.3.2501_36.peg, 1005549.3.4969_45.peg